CoA synthesis in Peptoniphilus indolicus ATCC 29427
Subsystem of AGORA 1.03 Peptoniphilus indolicus ATCC 29427, a genome-scale metabolic model of Peptoniphilus indolicus ATCC 29427. It holds 11 reactions and 10 genes.

1. acyl-carrier protein synthase (ACPS1), EC 2.7.8.7
   apoprotein + CoA => acyl carrier protein + H+ + adenosine 3,5-bismonophosphate(4-)  (cytosol)
   Genes: g.28898.CDS.894

2. 2 dehydropantoate formaldehyde lyase 3 methyl 2 oxobutanoate forming (2DHPL)
   2-Dehydropantoate <=> 3-methyl-2-oxobutanoate + formaldehyde  (cytosol)
   Genes: g.28898.CDS.520

3. 3-methyl-2-oxobutanoate hydroxymethyltransferase (MOHMT), EC 2.1.2.11
   3-methyl-2-oxobutanoate + H2O + 5,10-Methylenetetrahydrofolate => 2-Dehydropantoate + 5,6,7,8-Tetrahydrofolate  (cytosol)
   Genes: g.28898.CDS.139 or g.28898.CDS.520

4. 2 dehydropantoate 2 reductase (DPRr)
   2-Dehydropantoate + H+ + NADPH <=> NADP+ + (R)-Pantoate  (cytosol)
   Genes: g.28898.CDS.1121

5. pantothenate synthase (PANTS), EC 6.3.2.1
   beta-alanine + ATP + (R)-Pantoate => AMP + H+ + (R)-Pantothenate + Diphosphate  (cytosol)
   Genes: g.28898.CDS.847

6. Pantothenate Kinase (PNTK), EC 2.7.1.33
   ATP + (R)-Pantothenate => D-4-Phosphopantothenate + ADP + H+  (cytosol)
   Genes: g.28898.CDS.163 or g.28898.CDS.1234

7. Phosphopantothenate-Cysteine Ligase (PPNCL3), EC 6.3.2, 6.3.2.5
   D-4-Phosphopantothenate + ATP + L-cysteine => N-((R)-4-Phosphopantothenoyl)-L-cysteine + AMP + H+ + Diphosphate  (cytosol)
   Genes: g.28898.CDS.1435

8. Phosphopantothenoylcysteine Decarboxylase (PPCDC), EC 4.1.1.36
   N-((R)-4-Phosphopantothenoyl)-L-cysteine + H+ => CO2 + Pantetheine 4-phosphate  (cytosol)
   Genes: g.28898.CDS.1435 and g.28898.CDS.1435

9. Phosphopantetheine Adenylyltransferase (Ec 2.7.7.3) (PTPAT)
   ATP + H+ + Pantetheine 4-phosphate => Dephospho-CoA + Diphosphate  (cytosol)
   Genes: g.28898.CDS.1370

10. Dephospho Coenzyme A Kinase (DPCOAK), EC 2.7.1.24
   ATP + Dephospho-CoA => ADP + CoA + H+  (cytosol)
   Genes: g.28898.CDS.1898

11. (R)-4-Phosphopantothenate:L-Cysteine Ligase Ec:6.3.2.5 (r0671)
   D-4-Phosphopantothenate + CTP + L-cysteine => N-((R)-4-Phosphopantothenoyl)-L-cysteine + CMP + H+ + Diphosphate  (cytosol)
   Genes: g.28898.CDS.1435

Genes: g.28898.CDS.520, g.28898.CDS.894, g.28898.CDS.1898, g.28898.CDS.1121, g.28898.CDS.139, g.28898.CDS.847, g.28898.CDS.163, g.28898.CDS.1234, g.28898.CDS.1435, g.28898.CDS.1370